One subsystem of AGORA2 Clostridioides difficile QCD 66c26, a genome-scale metabolic model of Clostridioides difficile QCD 66c26, version 2.01: 4 reactions and 8 genes.

reaction | equation | compartment | EC | gene rule | PMID
Biotin-amide amidohydrolase | Biotin amide + Water <-> Biotin + Ammonium | cytosol | - | WP_009892601.1 or QAC_RS0201885 or QAC_RS0210510 or QAC_RS0216040 | -
biotin-carboxyl-carrier-protein:carbon-dioxide ligase (ADP-forming) | Holocarboxylase (biotin covalent bound to Lys residue of apoC) + ATP + Bicarbonate -> ADP + Carboxybiotin-carboxyl-carrier protein + proton + hydrogenphosphate | cytosol | - | QAC_RS0209790 and QAC_RS0218150 and unknown gene and QAC_RS0209795 | -
Biotinidase (Biotin) | Biocytin + Water -> Biotin + L-lysine | cytosol | 3.5.1.12 | QAC_RS0210510 or WP_009892601.1 or QAC_RS0201885 or QAC_RS0216040 | -
Biotin synthase | S-Adenosyl-L-methionine + Dethiobiotin + Sulfur -> Biotin + 5-Deoxyadenosine + proton + L-methionine | cytosol | 2.8.1.6 | 455631.3.2174.peg | -

Subsystem: Biotin metabolism